Pathway: Biosynthesis of cofactors - Pseudomonas tohonis (part 2 of 2)
KEGG pathway ptw01240
Organism: Pseudomonas tohonis (Prokaryotes > Bacteria > other Gammaproteobacteria > Pseudomonas)
The steps and any description are KEGG's general ones. This genome's genes are matched to them by orthology.

## Biotin biosynthesis, pimeloyl-ACP/CoA => biotin (module M00123, complete in this genome)
(1) Pimeloyl-[acyl-carrier protein] => 8-Amino-7-oxononanoate. Pimeloyl-[acyl-carrier protein] + L-Alanine <=> 8-Amino-7-oxononanoate + Acyl-carrier protein + CO2 (R10124, EC 2.3.1.47). Catalysed by 8-amino-7-oxononanoate synthase: bioF (TUM18999_06810).
(2) New starting compound: Pimeloyl-CoA => 8-Amino-7-oxononanoate. Pimeloyl-CoA + L-Alanine <=> 8-Amino-7-oxononanoate + CoA + CO2 (R03210, EC 2.3.1.47). Catalysed by 8-amino-7-oxononanoate synthase: bioF.
(3) 8-Amino-7-oxononanoate => 7,8-Diaminononanoate. S-Adenosyl-L-methionine + 8-Amino-7-oxononanoate <=> S-Adenosyl-4-methylthio-2-oxobutanoate + 7,8-Diaminononanoate (R03231, EC 2.6.1.62). Catalysed by adenosylmethionine---8-amino-7-oxononanoate aminotransferase: bioA (TUM18999_05600).
(4) 7,8-Diaminononanoate => Dethiobiotin. ATP + 7,8-Diaminononanoate + CO2 <=> ADP + Orthophosphate + Dethiobiotin (R03182, EC 6.3.3.3). Catalysed by dethiobiotin synthetase: bioD (TUM18999_06840).
(5) Dethiobiotin => Biotin. Dethiobiotin + Sulfur donor + 2 S-Adenosyl-L-methionine + 2 e- + 2 H+ <=> Biotin + 2 L-Methionine + 2 5'-Deoxyadenosine (R01078, EC 2.8.1.6). Catalysed by biotin synthase: bioB (TUM18999_06800).

## Molybdenum cofactor biosynthesis, GTP => molybdenum cofactor (module M00880, complete in this genome)
(1) GTP => (8S)-3',8-Cyclo-7,8-dihydroguanosine 5'-triphosphate. GTP + S-Adenosyl-L-methionine + Reduced acceptor <=> (8S)-3',8-Cyclo-7,8-dihydroguanosine 5'-triphosphate + 5'-Deoxyadenosine + L-Methionine + Acceptor (R09394, EC 4.1.99.22). Catalysed by GTP 3',8-cyclase: moaA (TUM18999_18620), moaA2 (TUM18999_38690).
(2) (8S)-3',8-Cyclo-7,8-dihydroguanosine 5'-triphosphate => Precursor Z. (8S)-3',8-Cyclo-7,8-dihydroguanosine 5'-triphosphate + H2O <=> Precursor Z + Diphosphate (R11372, EC 4.6.1.17). Catalysed by cyclic pyranopterin monophosphate synthase: moaC (TUM18999_50060).
(3) Precursor Z => Molybdopterin. Precursor Z + 2 Thiocarboxy-[sulfur-carrier protein] <=> Molybdopterin + 2 Sulfur-carrier protein (R09395, EC 2.8.1.12). Catalysed by molybdopterin synthase catalytic subunit: moaE (TUM18999_50040).
(4) Molybdopterin => Adenylated molybdopterin. ATP + Molybdopterin <=> Diphosphate + Adenylated molybdopterin (R09726, EC 2.7.7.75). Catalysed by molybdopterin adenylyltransferase: moaB2 (TUM18999_17860).
(5) Adenylated molybdopterin => Molybdoenzyme molybdenum cofactor. Adenylated molybdopterin + Molybdate <=> Molybdoenzyme molybdenum cofactor + AMP + H2O (R09735, EC 2.10.1.1). Catalysed by molybdopterin molybdotransferase: TUM18999_17870.

## Adenine ribonucleotide biosynthesis, IMP => ADP,ATP (module M00049, complete in this genome)
(1) IMP => N6-(1,2-Dicarboxyethyl)-AMP. GTP + IMP + L-Aspartate <=> GDP + Orthophosphate + N6-(1,2-Dicarboxyethyl)-AMP (R01135, EC 6.3.4.4). Catalysed by adenylosuccinate synthase: purA (TUM18999_54920).
(2) N6-(1,2-Dicarboxyethyl)-AMP => AMP. N6-(1,2-Dicarboxyethyl)-AMP <=> Fumarate + AMP (R01083, EC 4.3.2.2). Catalysed by adenylosuccinate lyase: purB (TUM18999_26250).
(3) AMP => ADP. ATP + AMP <=> 2 ADP (R00127, EC 2.7.4.3). Catalysed by adenylate kinase: adk (TUM18999_47320).
(4) ADP => ATP. ATP + NDP <=> ADP + Nucleoside triphosphate (R00331, EC 2.7.4.6). Catalysed by nucleoside-diphosphate kinase: ndk.

## Lipoic acid biosynthesis, plants and bacteria, octanoyl-ACP => dihydrolipoyl-E2/H (module M00881, complete in this genome)
(1) Octanoyl-[acp] => [Lipoyl-carrier protein E2]-N6-octanoyl-L-lysine. Octanoyl-[acp] + Lipoyl-carrier protein E2 <=> [Lipoyl-carrier protein E2]-N6-octanoyl-L-lysine + Acyl-carrier protein (R12427, EC 2.3.1.181). Catalysed by lipoyl(octanoyl) transferase: lipB (TUM18999_09720).
(2) [Lipoyl-carrier protein E2]-N6-octanoyl-L-lysine => Enzyme N6-(dihydrolipoyl)lysine. [Lipoyl-carrier protein E2]-N6-octanoyl-L-lysine + [Fe-S] cluster scaffold protein carrying a [4Fe-4S]2+ cluster + 2 S-Adenosyl-L-methionine + 2 Reduced [2Fe-2S] ferredoxin + 8 H+ <=> Enzyme N6-(dihydrolipoyl)lysine + [Fe-S] cluster scaffold protein + 2 Hydrogen sulfide + 4 Fe2+ + 2 L-Methionine + 2 5'-Deoxyadenosine + 2 Oxidized [2Fe-2S] ferredoxin (R12423, EC 2.8.1.8). Catalysed by lipoyl synthase: lipA (TUM18999_09730).
(3) From the substrate of step 1: Octanoyl-[acp] => [Glycine cleavage system H]-N6-octanoyl-L-lysine. Octanoyl-[acp] + Glycine cleavage system H <=> [Glycine cleavage system H]-N6-octanoyl-L-lysine + Acyl-carrier protein (R12428, EC 2.3.1.181). Catalysed by lipoyl(octanoyl) transferase: lipB.
(4) [Glycine cleavage system H]-N6-octanoyl-L-lysine => Dihydrolipoylprotein. [Glycine cleavage system H]-N6-octanoyl-L-lysine + [Fe-S] cluster scaffold protein carrying a [4Fe-4S]2+ cluster + 2 S-Adenosyl-L-methionine + 2 Reduced [2Fe-2S] ferredoxin + 8 H+ <=> Dihydrolipoylprotein + [Fe-S] cluster scaffold protein + 2 Hydrogen sulfide + 4 Fe2+ + 2 L-Methionine + 2 5'-Deoxyadenosine + 2 Oxidized [2Fe-2S] ferredoxin (R12424, EC 2.8.1.8). Catalysed by lipoyl synthase: lipA.

## Glutathione biosynthesis, glutamate => glutathione (module M00118, complete in this genome)
(1) L-Glutamate => gamma-L-Glutamyl-L-cysteine. ATP + L-Glutamate + L-Cysteine <=> ADP + Orthophosphate + gamma-L-Glutamyl-L-cysteine (R00894, EC 6.3.2.2). Catalysed by glutamate---cysteine ligase: gshA (TUM18999_58280).
(2) gamma-L-Glutamyl-L-cysteine => Glutathione. ATP + gamma-L-Glutamyl-L-cysteine + Glycine <=> ADP + Orthophosphate + Glutathione (R00497, EC 6.3.2.3). Catalysed by glutathione synthase: gshB (TUM18999_05500).

## Cobalamin biosynthesis, anaerobic, uroporphyrinogen III => sirohydrochlorin => cobyrinate a,c-diamide (module M00924, partly present)
(1) Uroporphyrinogen III => Precorrin 2. Reaction R03194 (cysG, TUM18999_19830, TUM18999_03500), as in step 6 of module M00846.
(2) Precorrin 2 => Sirohydrochlorin. Reaction R03947 (cysG), as in step 7 of module M00846.
(3) Sirohydrochlorin => Cobalt-sirohydrochlorin. Reaction R05807. No gene is listed for this step.
(4) Cobalt-sirohydrochlorin => Cobalt-factor III. Cobalt-sirohydrochlorin + S-Adenosyl-L-methionine <=> Cobalt-factor III + S-Adenosyl-L-homocysteine (R05808, EC 2.1.1.151). Catalysed by precorrin-2/cobalt-factor-2 C20-methyltransferase: cobI (TUM18999_08420).
(5) Cobalt-factor III => Cobalt-precorrin 4. S-Adenosyl-L-methionine + Cobalt-factor III + Reduced acceptor <=> S-Adenosyl-L-homocysteine + Cobalt-precorrin 4 + Acceptor (R11580, EC 2.1.1.272). Catalysed by cobalt-precorrin 5A hydrolase / cobalt-factor III methyltransferase / precorrin-3B C17-methyltransferase: cobJ (TUM18999_08410).
(6) Cobalt-precorrin 4 => Cobalt-precorrin 5A. Cobalt-precorrin 4 + S-Adenosyl-L-methionine <=> Cobalt-precorrin 5A + S-Adenosyl-L-homocysteine (R05810, EC 2.1.1.271). Catalysed by precorrin-4/cobalt-precorrin-4 C11-methyltransferase: cobM (TUM18999_08600).
(7) Cobalt-precorrin 5A => Cobalt-precorrin 5B. Cobalt-precorrin 5A + H2O <=> Cobalt-precorrin 5B + Acetaldehyde (R07772, EC 3.7.1.12). Catalysed by cobalt-precorrin 5A hydrolase: TUM18999_08590; cobalt-precorrin 5A hydrolase / cobalt-factor III methyltransferase / precorrin-3B C17-methyltransferase: cobJ.
(8) Cobalt-precorrin 5B => Cobalt-precorrin 6. Cobalt-precorrin 5B + S-Adenosyl-L-methionine <=> Cobalt-precorrin 6 + S-Adenosyl-L-homocysteine (R07773, EC 2.1.1.195). Catalysed by cobalt-precorrin-5B (C1)-methyltransferase: cbiD (TUM18999_08460).
(9) Cobalt-precorrin 6 => Cobalt-dihydro-precorrin 6. Cobalt-precorrin 6 + NADH + H+ <=> Cobalt-dihydro-precorrin 6 + NAD+ (R05812, EC 1.3.1.106). Catalysed by precorrin-6A/cobalt-precorrin-6A reductase: TUM18999_08470.
(10) Cobalt-dihydro-precorrin 6 => Cobalt-precorrin 7. Cobalt-dihydro-precorrin 6 + S-Adenosyl-L-methionine <=> Cobalt-precorrin 7 + S-Adenosyl-L-homocysteine + CO2 (R07774, EC 2.1.1.196). Catalysed by precorrin-6B C5,15-methyltransferase / cobalt-precorrin-6B C5,C15-methyltransferase: cobL (TUM18999_08450).
(11) Cobalt-precorrin 7 => Cobalt-precorrin 8. Cobalt-precorrin 7 + S-Adenosyl-L-methionine <=> Cobalt-precorrin 8 + S-Adenosyl-L-homocysteine (R07775, EC 2.1.1.289). Catalysed by precorrin-6B C5,15-methyltransferase / cobalt-precorrin-6B C5,C15-methyltransferase: cobL.
(12) Cobalt-precorrin 8 <=> Cobyrinate (R05814, EC 5.4.99.60). Catalysed by precorrin-8X/cobalt-precorrin-8 methylmutase: cobH (TUM18999_08430).
(13) Cobyrinate => Cob(II)yrinate a,c diamide. Cobyrinate + 2 L-Glutamine + 2 ATP + 2 H2O <=> Cob(II)yrinate a,c diamide + 2 L-Glutamate + 2 ADP + 2 Orthophosphate (R05815, EC 6.3.5.11). Catalysed by cobyrinic acid a,c-diamide synthase: cobB (TUM18999_41250).

## Cobalamin biosynthesis, aerobic, uroporphyrinogen III => precorrin 2 => cobyrinate a,c-diamide (module M00925, partly present)
(1) Uroporphyrinogen III => Precorrin 2. Reaction R03194 (cysG, TUM18999_19830, TUM18999_03500), as in step 6 of module M00846.
(2) Precorrin 2 => Precorrin 3A. S-Adenosyl-L-methionine + Precorrin 2 <=> S-Adenosyl-L-homocysteine + Precorrin 3A + H+ (R03948, EC 2.1.1.130). Catalysed by precorrin-2/cobalt-factor-2 C20-methyltransferase: cobI.
(3) Precorrin 3A => Precorrin 3B. Precorrin 3A + Oxygen + NADH + H+ <=> Precorrin 3B + NAD+ + H2O (R05217, EC 1.14.13.83). Catalysed by precorrin-3B synthase: TUM18999_08440.
(4) Precorrin 3B => Precorrin 4. S-Adenosyl-L-methionine + Precorrin 3B <=> S-Adenosyl-L-homocysteine + Precorrin 4 (R05180, EC 2.1.1.131). Catalysed by cobalt-precorrin 5A hydrolase / cobalt-factor III methyltransferase / precorrin-3B C17-methyltransferase: cobJ.
(5) Precorrin 4 => Precorrin 5. S-Adenosyl-L-methionine + Precorrin 4 <=> S-Adenosyl-L-homocysteine + Precorrin 5 (R05181, EC 2.1.1.133). Catalysed by precorrin-4/cobalt-precorrin-4 C11-methyltransferase: cobM.
(6) Precorrin 5 => Precorrin 6X. Reaction R05219. No gene is listed for this step.
(7) Precorrin 6X => Precorrin 6Y. Precorrin 6Y + NADP+ <=> Precorrin 6X + NADPH + H+ (R05150, EC 1.3.1.54). Catalysed by precorrin-6A/cobalt-precorrin-6A reductase: TUM18999_08470.
(8) Precorrin 6Y => Precorrin 8X. 2 S-Adenosyl-L-methionine + Precorrin 6Y <=> 2 S-Adenosyl-L-homocysteine + Precorrin 8X + CO2 (R05149, EC 2.1.1.132). Catalysed by precorrin-6B C5,15-methyltransferase / cobalt-precorrin-6B C5,C15-methyltransferase: cobL.
(9) Precorrin 8X <=> Hydrogenobyrinate (R05177, EC 5.4.99.61). Catalysed by precorrin-8X/cobalt-precorrin-8 methylmutase: cobH.
(10) Hydrogenobyrinate => Hydrogenobyrinate a,c diamide. Hydrogenobyrinate + 2 L-Glutamine + 2 ATP + 2 H2O <=> Hydrogenobyrinate a,c diamide + 2 Orthophosphate + 2 L-Glutamate + 2 ADP (R05224, EC 6.3.5.9). Catalysed by cobyrinic acid a,c-diamide synthase: cobB.
(11) Hydrogenobyrinate a,c diamide => Cob(II)yrinate a,c diamide. Hydrogenobyrinate a,c diamide + Cobalt ion + ATP + H2O <=> Cob(II)yrinate a,c diamide + Orthophosphate + ADP + H+ (R05227, EC 6.6.1.2). Catalysed by cobaltochelatase CobN: cobN (TUM18999_08550).

## Thiamine biosynthesis, prokaryotes, AIR (+ DXP/glycine) => TMP/TPP (module M00895, partly present)
(1) Sulfur-carrier protein => Adenylyl-[sulfur-carrier protein]. Reaction R07459. No gene is listed for this step.
(2) Adenylyl-[sulfur-carrier protein] => Thiocarboxy-[sulfur-carrier protein]. [Enzyme]-S-sulfanylcysteine + Adenylyl-[sulfur-carrier protein] + Reduced acceptor <=> AMP + Thiocarboxy-[sulfur-carrier protein] + [Enzyme]-cysteine + Acceptor (R07461, EC 2.8.1.4). Catalysed by tRNA uracil 4-sulfurtransferase: thiI (TUM18999_56820).
(3) New starting compound: Glycine => Iminoglycine. Glycine + Oxygen <=> Iminoglycine + Hydrogen peroxide (R07463, EC 1.4.3.19). Catalysed by glycine oxidase: TUM18999_11860.
(4) 1-Deoxy-D-xylulose 5-phosphate + Iminoglycine + Thiocarboxy-[sulfur-carrier protein] => 2-[(2R,5Z)-2-Carboxy-4-methylthiazol-5(2H)-ylidene]ethyl phosphate. 1-Deoxy-D-xylulose 5-phosphate + Iminoglycine + Thiocarboxy-[sulfur-carrier protein] <=> 2-[(2R,5Z)-2-Carboxy-4-methylthiazol-5(2H)-ylidene]ethyl phosphate + Sulfur-carrier protein + 2 H2O (R10247, EC 2.8.1.10). Catalysed by thiazole synthase: thiG (TUM18999_05210).
(5) 2-[(2R,5Z)-2-Carboxy-4-methylthiazol-5(2H)-ylidene]ethyl phosphate => 2-(2-Carboxy-4-methylthiazol-5-yl)ethyl phosphate. Reaction R09977. No gene is listed for this step.
(6) New starting compound: Aminoimidazole ribotide => 4-Amino-2-methyl-5-(phosphooxymethyl)pyrimidine. Aminoimidazole ribotide + S-Adenosyl-L-methionine <=> 4-Amino-2-methyl-5-(phosphooxymethyl)pyrimidine + 5'-Deoxyadenosine + L-Methionine + Formate + CO (R03472, EC 4.1.99.17). Catalysed by phosphomethylpyrimidine synthase: thiC (TUM18999_55280).
(7) 4-Amino-2-methyl-5-(phosphooxymethyl)pyrimidine => 4-Amino-5-hydroxymethyl-2-methylpyrimidine diphosphate. ATP + 4-Amino-2-methyl-5-(phosphooxymethyl)pyrimidine <=> ADP + 4-Amino-5-hydroxymethyl-2-methylpyrimidine diphosphate (R04509, EC 2.7.4.7). Catalysed by hydroxymethylpyrimidine/phosphomethylpyrimidine kinase: thiD (TUM18999_09900).
(8) 4-Amino-5-hydroxymethyl-2-methylpyrimidine diphosphate + 2-(2-Carboxy-4-methylthiazol-5-yl)ethyl phosphate => Thiamin monophosphate. 4-Amino-5-hydroxymethyl-2-methylpyrimidine diphosphate + 2-(2-Carboxy-4-methylthiazol-5-yl)ethyl phosphate <=> Thiamin monophosphate + Diphosphate + CO2 (R10712, EC 2.5.1.3). Catalysed by thiamine-phosphate pyrophosphorylase: thiE (TUM18999_09890).
(9) Thiamin monophosphate => Thiamin diphosphate. ATP + Thiamin monophosphate <=> ADP + Thiamin diphosphate (R00617, EC 2.7.4.16). Catalysed by thiamine-monophosphate kinase: thiL (TUM18999_08780).

## De novo pyrimidine biosynthesis, glutamine (+ PRPP) => UMP (module M00051, partly present)
(1) L-Glutamine => Carbamoyl phosphate. 2 ATP + L-Glutamine + HCO3- + H2O <=> 2 ADP + Orthophosphate + L-Glutamate + Carbamoyl phosphate (R00575, EC 6.3.5.5). Catalysed by carbamoyl-phosphate synthase large subunit: carB (TUM18999_52840); carbamoyl-phosphate synthase small subunit: carA (TUM18999_52850).
(2) Carbamoyl phosphate => N-Carbamoyl-L-aspartate. Carbamoyl phosphate + L-Aspartate <=> Orthophosphate + N-Carbamoyl-L-aspartate (R01397, EC 2.1.3.2). Catalysed by aspartate carbamoyltransferase catalytic subunit: pyrB (TUM18999_05450).
(3) N-Carbamoyl-L-aspartate => (S)-Dihydroorotate. (S)-Dihydroorotate + H2O <=> N-Carbamoyl-L-aspartate (R01993, EC 3.5.2.3). Catalysed by dihydroorotase: pyrC_1 (TUM18999_05440), pyrC_2 (TUM18999_48030), TUM18999_51620.
(4) (S)-Dihydroorotate => Orotate. (S)-Dihydroorotate + Quinone <=> Orotate + Hydroquinone (R01868, EC 1.3.5.2). Catalysed by dihydroorotate dehydrogenase: pyrD (TUM18999_17590).
(5) Orotate + 5-Phospho-alpha-D-ribose 1-diphosphate => Orotidine 5'-phosphate. Orotidine 5'-phosphate + Diphosphate <=> Orotate + 5-Phospho-alpha-D-ribose 1-diphosphate (R01870, EC 2.4.2.10). Catalysed by orotate phosphoribosyltransferase: pyrE (TUM18999_02100).
(6) Orotidine 5'-phosphate => UMP. Orotidine 5'-phosphate <=> UMP + CO2 (R00965, EC 4.1.1.23). Catalysed by orotidine-5'-phosphate decarboxylase: pyrF (TUM18999_23000).

## NAD biosynthesis, tryptophan => quinolinate => NAD (module M00912, partly present)
(1) L-Tryptophan => L-Formylkynurenine. Reaction R00678. No gene is listed for this step.
(2) L-Formylkynurenine => L-Kynurenine. L-Formylkynurenine + H2O <=> Formate + L-Kynurenine (R01959, EC 3.5.1.9). Catalysed by arylformamidase: kynB (TUM18999_37410).
(3) L-Kynurenine => 3-Hydroxy-L-kynurenine. Reaction R01960. No gene is listed for this step.
(4) 3-Hydroxy-L-kynurenine => 3-Hydroxyanthranilate. 3-Hydroxy-L-kynurenine + H2O <=> 3-Hydroxyanthranilate + L-Alanine (R02668, EC 3.7.1.3). Catalysed by kynureninase: kynU (TUM18999_37400).
(5) 3-Hydroxyanthranilate => 2-Amino-3-carboxymuconate semialdehyde. Reaction R02665. No gene is listed for this step.
(6) 2-Amino-3-carboxymuconate semialdehyde => Quinolinate. Quinolinate + H2O <=> 2-Amino-3-carboxymuconate semialdehyde (R04293). Non-enzymatic.
(7) Quinolinate => Nicotinate D-ribonucleotide. Reaction R03348 (TUM18999_12290), as in step 3 of module M00115.
(8) Nicotinate D-ribonucleotide => Deamino-NAD+. Reaction R03005 (nadD), as in step 4 of module M00115.
(9) Deamino-NAD+ => NAD+. Reaction R00189 (nadE), as in step 5 of module M00115.

## C1-unit interconversion, prokaryotes (module M00140, partly present)
(1) Tetrahydrofolate => 5,10-Methylenetetrahydrofolate. 5,10-Methylenetetrahydrofolate + Glycine + H2O <=> Tetrahydrofolate + L-Serine (R00945, EC 2.1.2.1). Catalysed by glycine hydroxymethyltransferase: glyA1_1 (TUM18999_06410), glyA2 (TUM18999_11330), glyA1_2 (TUM18999_48200).
(2) 5,10-Methylenetetrahydrofolate <=> 5,10-Methenyltetrahydrofolate. 5,10-Methylenetetrahydrofolate + NADP+ <=> 5,10-Methenyltetrahydrofolate + NADPH (R01220, EC 1.5.1.5). Catalysed by methylenetetrahydrofolate dehydrogenase (NADP+) / methenyltetrahydrofolate cyclohydrolase: folD (TUM18999_20170).
(3) 5,10-Methenyltetrahydrofolate <=> 10-Formyltetrahydrofolate. 5,10-Methenyltetrahydrofolate + H2O <=> 10-Formyltetrahydrofolate + H+ (R01655, EC 3.5.4.9). Catalysed by methylenetetrahydrofolate dehydrogenase (NADP+) / methenyltetrahydrofolate cyclohydrolase: folD.
(4) 10-Formyltetrahydrofolate => Tetrahydrofolate. Reaction R00943. No gene is listed for this step.

## Further reactions
- 1,4-Dihydroxy-2-naphthoyl-CoA => 1,4-Dihydroxy-2-naphthoate. 1,4-Dihydroxy-2-naphthoyl-CoA + H2O <=> 1,4-Dihydroxy-2-naphthoate + CoA (R07262, EC 3.1.2.28). Catalysed by 1,4-dihydroxy-2-naphthoyl-CoA hydrolase: TUM18999_22880.
- Demethylmenaquinol => Menaquinol. Demethylmenaquinol + S-Adenosyl-L-methionine <=> Menaquinol + S-Adenosyl-L-homocysteine (R09736, EC 2.1.1.163). Catalysed by demethylmenaquinone methyltransferase / 2-methoxy-6-polyprenyl-1,4-benzoquinol methylase: ubiE.
- Coproporphyrin III => Fe-coproporphyrin III. Fe-coproporphyrin III + 2 H+ <=> Coproporphyrin III + Fe2+ (R11329, EC 4.99.1.9). Catalysed by protoporphyrin/coproporphyrin ferrochelatase: hemH.
- D-Fructose 6-phosphate => D-Mannose 6-phosphate. D-Mannose 6-phosphate <=> D-Fructose 6-phosphate (R00772, EC 5.3.1.8). Catalysed by mannose-6-phosphate isomerase: TUM18999_16690.
- D-Glucose 1-phosphate => UDP-glucose. UTP + D-Glucose 1-phosphate <=> Diphosphate + UDP-glucose (R00289, EC 2.7.7.9). Catalysed by UTP--glucose-1-phosphate uridylyltransferase: galU (TUM18999_26580).
- UDP-glucose => UDP-glucuronate. UDP-glucose + H2O + 2 NAD+ <=> UDP-glucuronate + 2 NADH + 2 H+ (R00286, EC 1.1.1.22). Catalysed by UDPglucose 6-dehydrogenase: udg (TUM18999_26570).
- 8-Amino-7-(carboxyamino)nonanoate => Dethiobiotin. 8-Amino-7-(carboxyamino)nonanoate + ATP <=> Dethiobiotin + ADP + Orthophosphate (R12934, EC 6.3.3.3). Catalysed by dethiobiotin synthetase: bioD.
- Chorismate => 4-Amino-4-deoxychorismate. Chorismate + L-Glutamine <=> 4-Amino-4-deoxychorismate + L-Glutamate (R01716, EC 2.6.1.85). Catalysed by para-aminobenzoate synthetase component I: TUM18999_19560.
- 4-Amino-4-deoxychorismate => 4-Aminobenzoate. 4-Amino-4-deoxychorismate <=> 4-Aminobenzoate + Pyruvate (R05553, EC 4.1.3.38). Catalysed by 4-amino-4-deoxychorismate lyase: pabC (TUM18999_18550).
- Phylloquinone => Phylloquinol. Phylloquinone + NADH + H+ <=> Phylloquinol + NAD+ (R03816, EC 1.6.5.2). Catalysed by NAD(P)H dehydrogenase (quinone): TUM18999_27660, TUM18999_35740, TUM18999_42900, TUM18999_43380; NAD(P)H dehydrogenase (quinone): TUM18999_01100, TUM18999_45410.
- Heme => Heme O. Heme + H2O + trans,trans-Farnesyl diphosphate <=> Heme O + Diphosphate (R07411, EC 2.5.1.141). Catalysed by heme o synthase: cyoE1 (TUM18999_00650).
- Heme O => Heme A. Heme O + H2O + 2 Acceptor <=> Heme A + 2 Reduced acceptor (R07412, EC 1.17.99.9). Catalysed by heme a synthase: TUM18999_00640.
- GTP => 7,8-Dihydroneopterin 3'-triphosphate. GTP + H2O <=> 7,8-Dihydroneopterin 3'-triphosphate + Formate (R00424, EC 3.5.4.16). Catalysed by GTP cyclohydrolase IA: folE2_1, folE1; GTP cyclohydrolase IB: folE2_2.
- 7,8-Dihydroneopterin 3'-triphosphate => 6-Pyruvoyltetrahydropterin. 7,8-Dihydroneopterin 3'-triphosphate <=> 6-Pyruvoyltetrahydropterin + Triphosphate (R04286, EC 4.2.3.12). Catalysed by 6-pyruvoyltetrahydropterin/6-carboxytetrahydropterin synthase: TUM18999_21970.
- 4-Methyl-5-(2-phosphooxyethyl)thiazole + 4-Amino-5-hydroxymethyl-2-methylpyrimidine diphosphate => Thiamin monophosphate. 4-Amino-5-hydroxymethyl-2-methylpyrimidine diphosphate + 4-Methyl-5-(2-phosphooxyethyl)thiazole <=> Diphosphate + Thiamin monophosphate (R03223, EC 2.5.1.3). Catalysed by thiamine-phosphate pyrophosphorylase: thiE.
- Menaquinone => Menaquinol. Menaquinone + H+ + NADH <=> Menaquinol + NAD+ (R02964, EC 1.6.5.2). Catalysed by NAD(P)H dehydrogenase (quinone): TUM18999_27660, TUM18999_35740, TUM18999_42900, TUM18999_43380; NAD(P)H dehydrogenase (quinone): TUM18999_01100, TUM18999_45410.
- NAD+ => NADP+. ATP + NAD+ <=> ADP + NADP+ (R00104, EC 2.7.1.23). Catalysed by NAD+ kinase: nadK (TUM18999_17380).
- Dihydrofolate <=> Folate. Dihydrofolate + NAD+ <=> Folate + NADH + H+ (R02235, EC 1.5.1.3). Catalysed by dihydrofolate reductase: folA.
- Folate => Tetrahydrofolate. Tetrahydrofolate + 2 NAD+ <=> Folate + 2 NADH + 2 H+ (R00937, EC 1.5.1.3). Catalysed by dihydrofolate reductase: folA.
- Tetrahydrofolate <=> THF-L-glutamate. ATP + Tetrahydrofolate + L-Glutamate <=> ADP + Orthophosphate + THF-L-glutamate (R00942, EC 6.3.2.17). Catalysed by dihydrofolate synthase / folylpolyglutamate synthase: folC.
- Folate => Tetrahydrofolate. Tetrahydrofolate + 2 NADP+ <=> Folate + 2 NADPH + 2 H+ (R00940, EC 1.5.1.3). Catalysed by dihydrofolate reductase: folA.
- Dihydrofolate <=> Folate. Dihydrofolate + NADP+ <=> Folate + NADPH + H+ (R02236, EC 1.5.1.3). Catalysed by dihydrofolate reductase: folA.
- 4-Amino-5-hydroxymethyl-2-methylpyrimidine => 4-Amino-2-methyl-5-(phosphooxymethyl)pyrimidine. ATP + 4-Amino-5-hydroxymethyl-2-methylpyrimidine <=> ADP + 4-Amino-2-methyl-5-(phosphooxymethyl)pyrimidine (R03471, EC 2.7.1.49). Catalysed by hydroxymethylpyrimidine/phosphomethylpyrimidine kinase: thiD.
- Enzyme N6-(dihydrolipoyl)lysine <=> Enzyme N6-(lipoyl)lysine. Enzyme N6-(dihydrolipoyl)lysine + NAD+ <=> Enzyme N6-(lipoyl)lysine + NADH + H+ (R07618, EC 1.8.1.4). Catalysed by dihydrolipoyl dehydrogenase: lpdG (TUM18999_22470), lpd3 (TUM18999_33210).
- Pyridoxal <=> Pyridoxal phosphate. ATP + Pyridoxal <=> ADP + Pyridoxal phosphate (R00174, EC 2.7.1.35). Catalysed by pyridoxine kinase: pdxY (TUM18999_60950).
- L-Methionine => S-Adenosyl-L-methionine. Orthophosphate + Diphosphate + S-Adenosyl-L-methionine <=> ATP + L-Methionine + H2O (R00177, EC 2.5.1.6). Catalysed by S-adenosylmethionine synthetase: metK (TUM18999_05780).
- Nicotinamide => Nicotinate. Nicotinamide + H2O <=> Nicotinate + Ammonia (R01268, EC 3.5.1.19). Catalysed by nicotinamidase/pyrazinamidase: TUM18999_47820.
- Nicotinate => Nicotinate D-ribonucleotide. Nicotinate D-ribonucleotide + Diphosphate + ADP + Orthophosphate <=> Nicotinate + 5-Phospho-alpha-D-ribose 1-diphosphate + ATP + H2O + H+ (R01724, EC 6.3.4.21). Catalysed by nicotinate phosphoribosyltransferase: pncB1 (TUM18999_47830).
- Cob(I)alamin => Cobamide coenzyme. ATP + Cob(I)alamin <=> Triphosphate + Cobamide coenzyme (R01492, EC 2.5.1.17). Catalysed by cob(I)alamin adenosyltransferase: TUM18999_13540; cob(I)alamin adenosyltransferase: cobO.
- Pyridoxine <=> Pyridoxine phosphate. ATP + Pyridoxine <=> ADP + Pyridoxine phosphate (R01909, EC 2.7.1.35). Catalysed by pyridoxine kinase: pdxY.
- 3-(4-Hydroxyphenyl)pyruvate => Homogentisate. 3-(4-Hydroxyphenyl)pyruvate + Oxygen <=> Homogentisate + CO2 (R02521, EC 1.13.11.27). Catalysed by 4-hydroxyphenylpyruvate dioxygenase: TUM18999_36960.
- L-Cysteine => [Enzyme]-S-sulfanylcysteine. [Enzyme]-cysteine + L-Cysteine <=> [Enzyme]-S-sulfanylcysteine + L-Alanine (R07460, EC 2.8.1.7). Catalysed by cysteine desulfurase: iscS (TUM18999_49530).
- Reduced FMN => Dimethylbenzimidazole. Reduced FMN + Oxygen <=> Dimethylbenzimidazole + D-Erythrose 4-phosphate + H2O (R09083, EC 1.13.11.79). Catalysed by 5,6-dimethylbenzimidazole synthase: TUM18999_41240.
- 7,8-Dihydrobiopterin => Tetrahydrobiopterin. Tetrahydrobiopterin + NADP+ <=> 7,8-Dihydrobiopterin + NADPH + H+ (R11765, EC 1.5.1.3). Catalysed by dihydrofolate reductase: folA.
- THF-polyglutamate <=> THF-polyglutamate. ATP + THF-polyglutamate(n) + L-Glutamate <=> ADP + Orthophosphate + THF-polyglutamate(n+1) (R04241, EC 6.3.2.17). Catalysed by dihydrofolate synthase / folylpolyglutamate synthase: folC.

## Modules complete in this genome
- Riboflavin biosynthesis, plants and bacteria, GTP => riboflavin/FMN/FAD (M00125)
- Tetrahydrofolate biosynthesis, GTP => THF (M00126)
- Adenine ribonucleotide biosynthesis, IMP => ADP,ATP (M00049)
- Pyrimidine ribonucleotide biosynthesis, UMP => UDP/UTP,CDP/CTP (M00052)
- NAD biosynthesis, aspartate => quinolinate => NAD (M00115)
- Ubiquinone biosynthesis, prokaryotes, chorismate (+ polyprenyl-PP) => ubiquinol (M00117)
- Glutathione biosynthesis, glutamate => glutathione (M00118)
- Pantothenate biosynthesis, valine/L-aspartate => pantothenate (M00119)
- Coenzyme A biosynthesis, pantothenate => CoA (M00120)
- Heme biosynthesis, plants and bacteria, glutamate => heme (M00121)
- Cobalamin biosynthesis, cobyrinate a,c-diamide => cobalamin (M00122)
- Biotin biosynthesis, pimeloyl-ACP/CoA => biotin (M00123)
- Pyridoxal phosphate biosynthesis, erythrose-4P => pyridoxal-P (M00124)
- Pimeloyl-ACP biosynthesis, BioC-BioH pathway, malonyl-ACP => pimeloyl-ACP (M00572)
- Siroheme biosynthesis, glutamyl-tRNA => siroheme (M00846)
- Lipoic acid biosynthesis, plants and bacteria, octanoyl-ACP => dihydrolipoyl-E2/H (M00881)
- Molybdenum cofactor biosynthesis, GTP => molybdenum cofactor (M00880)
